# Peptidoglycan biosynthesis - Lactobacillus acidophilus NCFM
KEGG pathway lac00550
Organism: Lactobacillus acidophilus NCFM (Prokaryotes > Bacteria > Bacilli > Lactobacillus)
Genes are placed on KEGG's reference pathway by orthology. The organism may not use every step.
Class: Metabolism > Glycan biosynthesis and metabolism

[Reactions]
UDP-N-acetyl-alpha-D-glucosamine => UDP-N-acetyl-3-(1-carboxyvinyl)-D-glucosamine. Phosphoenolpyruvate + UDP-N-acetyl-alpha-D-glucosamine <=> UDP-N-acetyl-3-(1-carboxyvinyl)-D-glucosamine + Orthophosphate (R00660, EC 2.5.1.7). Catalysed by UDP-N-acetylglucosamine 1-carboxyvinyltransferase: LBA0234.
UDP-N-acetyl-3-(1-carboxyvinyl)-D-glucosamine => UDP-N-acetylmuramate. UDP-N-acetylmuramate + NAD+ <=> UDP-N-acetyl-3-(1-carboxyvinyl)-D-glucosamine + NADH + H+ (R03191, EC 1.3.1.98). Catalysed by UDP-N-acetylmuramate dehydrogenase: murB (LBA0708).
UDP-N-acetylmuramate => UDP-N-acetylmuramoyl-L-alanine. ATP + UDP-N-acetylmuramate + L-Alanine <=> ADP + Orthophosphate + UDP-N-acetylmuramoyl-L-alanine (R03193, EC 6.3.2.8). Catalysed by UDP-N-acetylmuramate--alanine ligase: murC (LBA1579).
UDP-N-acetylmuramoyl-L-alanine => UDP-N-acetylmuramoyl-L-alanyl-D-glutamate. ATP + UDP-N-acetylmuramoyl-L-alanine + D-Glutamate <=> ADP + Orthophosphate + UDP-N-acetylmuramoyl-L-alanyl-D-glutamate (R02783, EC 6.3.2.9). Catalysed by UDP-N-acetylmuramoylalanine--D-glutamate ligase: murD (LBA0808).
UDP-N-acetylmuramoyl-L-alanyl-gamma-D-glutamyl-L-lysine + D-Alanyl-D-alanine => UDPMurNAc(oyl-L-Ala-D-gamma-Glu-L-Lys-D-Ala-D-Ala). ATP + UDP-N-acetylmuramoyl-L-alanyl-gamma-D-glutamyl-L-lysine + D-Alanyl-D-alanine <=> ADP + Orthophosphate + UDPMurNAc(oyl-L-Ala-D-gamma-Glu-L-Lys-D-Ala-D-Ala) (R04573, EC 6.3.2.10). Catalysed by UDP-N-acetylmuramoyl-tripeptide--D-alanyl-D-alanine ligase: LBA0266.
UDPMurNAc(oyl-L-Ala-D-gamma-Glu-L-Lys-D-Ala-D-Ala) + di-trans,poly-cis-Undecaprenyl phosphate => MurAc(oyl-L-Ala-D-gamma-Glu-L-Lys-D-Ala-D-Ala)-diphospho-undecaprenol. UDPMurNAc(oyl-L-Ala-D-gamma-Glu-L-Lys-D-Ala-D-Ala) + di-trans,poly-cis-Undecaprenyl phosphate <=> UMP + MurAc(oyl-L-Ala-D-gamma-Glu-L-Lys-D-Ala-D-Ala)-diphospho-undecaprenol (R05629, EC 2.7.8.13). Catalysed by phospho-N-acetylmuramoyl-pentapeptide-transferase: mraY (LBA0806).
MurAc(oyl-L-Ala-D-gamma-Glu-L-Lys-D-Ala-D-Ala)-diphospho-undecaprenol => Undecaprenyl-diphospho-N-acetylmuramoyl-(N-acetylglucosamine)-L-alanyl-gamma-D-glutamyl-L-lysyl-D-alanyl-D-alanine. MurAc(oyl-L-Ala-D-gamma-Glu-L-Lys-D-Ala-D-Ala)-diphospho-undecaprenol + UDP-N-acetyl-alpha-D-glucosamine <=> Undecaprenyl-diphospho-N-acetylmuramoyl-(N-acetylglucosamine)-L-alanyl-gamma-D-glutamyl-L-lysyl-D-alanyl-D-alanine + UDP (R05662, EC 2.4.1.227). Catalysed by UDP-N-acetylglucosamine--N-acetylmuramyl-(pentapeptide) pyrophosphoryl-undecaprenol N-acetylglucosamine transferase: murG (LBA0809).
Undecaprenyl-diphospho-N-acetylmuramoyl-(N-acetylglucosamine)-L-alanyl-gamma-D-glutamyl-L-lysyl-D-alanyl-D-alanine => Undecaprenyl-diphospho-N-acetylmuramoyl-(N-acetylglucosamine)-L-alanyl-D-isoglutaminyl-L-lysyl-D-alanyl-D-alanine. ATP + Undecaprenyl-diphospho-N-acetylmuramoyl-(N-acetylglucosamine)-L-alanyl-gamma-D-glutamyl-L-lysyl-D-alanyl-D-alanine + Ammonia <=> ADP + Orthophosphate + Undecaprenyl-diphospho-N-acetylmuramoyl-(N-acetylglucosamine)-L-alanyl-D-isoglutaminyl-L-lysyl-D-alanyl-D-alanine (R05030, EC 6.3.5.13). Catalysed by lipid II isoglutaminyl synthase (glutamine-hydrolysing): cobQ (LBA1882); lipid II isoglutaminyl synthase (glutamine-hydrolysing): LBA0765.
UDP-N-acetylmuramoyl-L-alanyl-D-glutamate => UDP-N-acetylmuramoyl-L-alanyl-gamma-D-glutamyl-meso-2,6-diaminopimelate. ATP + UDP-N-acetylmuramoyl-L-alanyl-D-glutamate + meso-2,6-Diaminoheptanedioate <=> ADP + Orthophosphate + UDP-N-acetylmuramoyl-L-alanyl-gamma-D-glutamyl-meso-2,6-diaminopimelate (R02788, EC 6.3.2.13). Catalysed by UDP-N-acetylmuramoyl-L-alanyl-D-glutamate--2,6-diaminopimelate ligase: murE (LBA1818).
UDP-N-acetylmuramoyl-L-alanyl-gamma-D-glutamyl-meso-2,6-diaminopimelate + D-Alanyl-D-alanine => UDP-N-acetylmuramoyl-L-alanyl-D-glutamyl-6-carboxy-L-lysyl-D-alanyl-D-alanine. ATP + UDP-N-acetylmuramoyl-L-alanyl-gamma-D-glutamyl-meso-2,6-diaminopimelate + D-Alanyl-D-alanine <=> ADP + Orthophosphate + UDP-N-acetylmuramoyl-L-alanyl-D-glutamyl-6-carboxy-L-lysyl-D-alanyl-D-alanine (R04617, EC 6.3.2.10). Catalysed by UDP-N-acetylmuramoyl-tripeptide--D-alanyl-D-alanine ligase: LBA0266.
UDP-N-acetylmuramoyl-L-alanyl-D-glutamyl-6-carboxy-L-lysyl-D-alanyl-D-alanine + di-trans,poly-cis-Undecaprenyl phosphate => Undecaprenyl-diphospho-N-acetylmuramoyl-L-alanyl-D-glutamyl-meso-2,6-diaminopimeloyl-D-alanyl-D-alanine. UDP-N-acetylmuramoyl-L-alanyl-D-glutamyl-6-carboxy-L-lysyl-D-alanyl-D-alanine + di-trans,poly-cis-Undecaprenyl phosphate <=> UMP + Undecaprenyl-diphospho-N-acetylmuramoyl-L-alanyl-D-glutamyl-meso-2,6-diaminopimeloyl-D-alanyl-D-alanine (R05630, EC 2.7.8.13). Catalysed by phospho-N-acetylmuramoyl-pentapeptide-transferase: mraY.
Undecaprenyl-diphospho-N-acetylmuramoyl-L-alanyl-D-glutamyl-meso-2,6-diaminopimeloyl-D-alanyl-D-alanine => Undecaprenyl-diphospho-N-acetylmuramoyl-(N-acetylglucosamine)-L-alanyl-D-glutamyl-meso-2,6-diaminopimeloyl-D-alanyl-D-alanine. Undecaprenyl-diphospho-N-acetylmuramoyl-L-alanyl-D-glutamyl-meso-2,6-diaminopimeloyl-D-alanyl-D-alanine + UDP-N-acetyl-alpha-D-glucosamine <=> Undecaprenyl-diphospho-N-acetylmuramoyl-(N-acetylglucosamine)-L-alanyl-D-glutamyl-meso-2,6-diaminopimeloyl-D-alanyl-D-alanine + UDP (R05032, EC 2.4.1.227). Catalysed by UDP-N-acetylglucosamine--N-acetylmuramyl-(pentapeptide) pyrophosphoryl-undecaprenol N-acetylglucosamine transferase: murG.
UDP-N-acetyl-3-(1-carboxyvinyl)-D-glucosamine => UDP-N-acetylmuramate. UDP-N-acetylmuramate + NADP+ <=> UDP-N-acetyl-3-(1-carboxyvinyl)-D-glucosamine + NADPH + H+ (R03192, EC 1.3.1.98). Catalysed by UDP-N-acetylmuramate dehydrogenase: murB.
D-Alanine <=> D-Alanyl-D-alanine. ATP + 2 D-Alanine <=> ADP + Orthophosphate + D-Alanyl-D-alanine (R01150, EC 6.3.2.4). Catalysed by D-alanine-D-alanine ligase: LBA0137.
trans,trans-Farnesyl diphosphate => di-trans,poly-cis-Undecaprenyl diphosphate. trans,trans-Farnesyl diphosphate + 8 Isopentenyl diphosphate <=> di-trans,poly-cis-Undecaprenyl diphosphate + 8 Diphosphate (R06447, EC 2.5.1.31). Catalysed by undecaprenyl diphosphate synthase: LBA1266.
di-trans,poly-cis-Undecaprenyl diphosphate => di-trans,poly-cis-Undecaprenyl phosphate. di-trans,poly-cis-Undecaprenyl diphosphate + H2O <=> di-trans,poly-cis-Undecaprenyl phosphate + Orthophosphate (R05627, EC 3.6.1.27). Catalysed by undecaprenyl-diphosphatase: LBA1618.

[Other genes on the map]
LBA1159: penicillin binding protein 1A [K05366; EC 2.4.99.28, 3.4.16.4]
pbpF (LBA1593): penicillin-binding protein [K12555; EC 2.4.99.28, 3.4.16.4]
LBA0805: penicillin-binding protein [K08724]
LBA1509: penicillin-binding protein [K21465]
vanY (LBA1603): d-alanyl-d-alanine carboxypeptidase [K07258; EC 3.4.16.4]
